One subsystem of filtered-Reactions.tbl (DriesClose/Validation-PaRMMoSaHN), a genome-scale metabolic model of an organism or community that the file does not name: 38 reactions and 22 genes.

1. ATP phosphohydrolase (protein-secreting), EC 7.1.2.2, 3.6.3.14
   H2O + ATP → Phosphate + H+ + ADP  (cytosol)
   Genes: (MAHDIM_10025 and MAHDIM_10035) or MAHDIM_01930 or MAHDIM_01935 or MAHDIM_02195 or MAHDIM_02200 or MAHDIM_04295 or MAHDIM_04320 or MAHDIM_05785 or MAHDIM_05940 or MAHDIM_07255 or MAHDIM_07260 or MAHDIM_09680 or MAHDIM_09685 or MAHDIM_10005 or MAHDIM_10190

2. NAD+ phosphohydrolase, EC 3.6.1.23, 3.6.1.9, 3.6.1.19
   H2O + NAD → 2 H+ + AMP + Nicotinamide ribonucleotide  (cytosol)
   Genes: MAHDIM_01495

3. UTP phosphohydrolase, EC 3.6.1.15
   H2O + UTP → Phosphate + H+ + UDP  (cytosol)
   Genes: MAHDIM_05940

4. FAD nucleotidohydrolase, EC 3.6.1.23, 3.6.1.9, 3.6.1.19
   H2O + FAD → 2 H+ + AMP + FMN  (cytosol)
   Genes: MAHDIM_01495

5. TMDSf, EC 2.1.1.45
   5-10-Methylenetetrahydrofolate + dUMP + FMNH2 ⇌ H+ + FMN + Tetrahydrofolate + dTMP  (cytosol)
   Genes: MAHDIM_08370

6. ATP:dTMP phosphotransferase, EC 2.7.4.12, 2.7.4.13, 2.7.4.9
   H+ + ATP + dTMP ⇌ ADP + dTDP  (cytosol)
   Genes: MAHDIM_02620 or MAHDIM_11015

7. UDP-glucose glucophosphohydrolase, EC 3.6.1.23, 3.6.1.9, 3.6.1.19
   H2O + UDP-glucose → 2 H+ + UMP + Glucose-1-phosphate  (cytosol)
   Genes: MAHDIM_01495

8. GTP phosphohydrolase (vesicle-releasing), EC 3.6.1.15
   H2O + GTP → Phosphate + H+ + GDP  (cytosol)
   Genes: MAHDIM_05940

9. GTP diphosphohydrolase (diphosphate-forming), EC 3.6.1.23, 3.6.1.9, 3.6.1.19
   H2O + GTP → PPi + 2 H+ + GMP  (cytosol)
   Genes: MAHDIM_01495

10. 3'-phosphoadenylyl-sulfate sulfohydrolase, EC 3.6.1.23, 3.6.1.9, 3.6.1.19
   H2O + 3-phosphoadenylylsulfate → 2 H+ + Adenosine 3-5-bisphosphate + Sulfate  (cytosol)
   Genes: MAHDIM_01495

11. CTP phosphohydrolase, EC 3.6.1.15
   H2O + CTP → Phosphate + H+ + CDP  (cytosol)
   Genes: MAHDIM_05940

12. 2'-Deoxycytidine diphosphate:oxidized-thioredoxin 2'-oxidoreductase, EC 1.17.4.1
   CDP + trdrd → H2O + dCDP + trdox  (cytosol)
   Genes: MAHDIM_05965 and MAHDIM_05970

13. 2'-Deoxyribonucleoside diphosphate:oxidized-thioredoxin 2'-oxidoreductase, EC 1.17.4.1
   H2O + trdox + 2'-Deoxyribonucleoside diphosphate ⇌ trdrd + Ribonucleoside diphosphate  (cytosol)
   Genes: MAHDIM_05965 and MAHDIM_05970

14. 2'-Deoxyadenosine 5'-diphosphate:oxidized-thioredoxin 2'-oxidoreductase, EC 1.17.4.1
   ADP + trdrd → H2O + dADP + trdox  (cytosol)
   Genes: MAHDIM_05965 and MAHDIM_05970

15. 2'-Deoxyguanosine 5'-diphosphate:oxidized-thioredoxin 2'-oxidoreductase, EC 1.17.4.1
   GDP + trdrd → H2O + dGDP + trdox  (cytosol)
   Genes: MAHDIM_05965 and MAHDIM_05970

16. 2'-Deoxyuridine 5'-diphosphate:oxidized-thioredoxin 2'-oxidoreductase, EC 1.17.4.1
   UDP + trdrd → H2O + dUDP + trdox  (cytosol)
   Genes: MAHDIM_05965 and MAHDIM_05970

17. ATP:dUMP phosphotransferase, EC 2.7.4.12, 2.7.4.13, 2.7.4.9
   H+ + ATP + dUMP ⇌ ADP + dUDP  (cytosol)
   Genes: MAHDIM_02620

18. Thiamin diphosphate phosphohydrolase, EC 3.6.1.15
   H2O + TPP → Phosphate + 2 H+ + Thiamine phosphate  (cytosol)
   Genes: MAHDIM_05940

19. Uridine triphosphate pyrophosphohydrolase, EC 3.6.1.23, 3.6.1.9, 3.6.1.19
   H2O + UTP → PPi + 2 H+ + UMP  (cytosol)
   Genes: MAHDIM_01495

20. ITP phosphohydrolase, EC 3.6.1.15
   H2O + ITP → Phosphate + H+ + IDP  (cytosol)
   Genes: MAHDIM_05940

21. Inosine 5'-triphosphate pyrophosphohydrolase, EC 3.6.1.23, 3.6.1.9, 3.6.1.19
   H2O + ITP → PPi + 2 H+ + IMP  (cytosol)
   Genes: MAHDIM_01495

22. 2'-Deoxyguanosine 5'-triphosphate diphosphohydrolase, EC 3.6.1.23, 3.6.1.9, 3.6.1.19
   H2O + dGTP → PPi + 2 H+ + dGMP  (cytosol)
   Genes: MAHDIM_01495

23. dUTP nucleotidohydrolase, EC 3.6.1.23, 3.6.1.9, 3.6.1.19
   H2O + dUTP → PPi + 2 H+ + dUMP  (cytosol)
   Genes: MAHDIM_01495

24. 5,10-Methylenetetrahydrofolate:dUMP C-methyltransferase, EC 2.1.1.45
   5-10-Methylenetetrahydrofolate + dUMP → Dihydrofolate + dTMP  (cytosol)
   Genes: MAHDIM_08370

25. NTP phosphohydrolase, EC 3.6.1.15
   H2O + NTP → Phosphate + H+ + NDP  (cytosol)
   Genes: MAHDIM_05940

26. dUTP nucleotidohydrolase, EC 3.6.1.15
   H2O + dUTP → Phosphate + H+ + dUDP  (cytosol)
   Genes: MAHDIM_05940

27. XTP pyrophosphohydrolase, EC 3.6.1.23, 3.6.1.9, 3.6.1.19
   H2O + XTP → PPi + 2 H+ + XMP  (cytosol)
   Genes: MAHDIM_01495

28. Deamino-NAD+ nucleotidohydrolase, EC 3.6.1.23, 3.6.1.9, 3.6.1.19
   H2O + Deamido-NAD → 2 H+ + AMP + Nicotinate ribonucleotide  (cytosol)
   Genes: MAHDIM_01495

29. Dephospho-CoA nucleotidohydrolase, EC 3.6.1.23, 3.6.1.9, 3.6.1.19
   H2O + Dephospho-CoA → 2 H+ + AMP + Phosphopantetheine  (cytosol)
   Genes: MAHDIM_01495

30. 2'-Deoxyinosine-5'-triphosphate pyrophosphohydrolase, EC 3.6.1.23, 3.6.1.9, 3.6.1.19
   H2O + dITP → PPi + 2 H+ + dIMP  (cytosol)
   Genes: MAHDIM_01495

31. Dinucleotide nucleotidohydrolase, EC 3.6.1.23, 3.6.1.9, 3.6.1.19
   H2O + Dinucleotide → 2 Mononucleotide  (cytosol)
   Genes: MAHDIM_01495

32. nucleoside-triphosphatase (dITP), EC 3.6.1.15
   H2O + dITP → Phosphate + H+ + dIDP  (cytosol)
   Genes: MAHDIM_05940

33. nucleoside-triphosphatase (XTP), EC 3.6.1.15
   H2O + XTP → Phosphate + H+ + XDP  (cytosol)
   Genes: MAHDIM_05940

34. nucleoside triphosphate phosphohydrolase, EC 3.6.1.15
   H2O + dGTP → Phosphate + H+ + dGDP  (cytosol)
   Genes: MAHDIM_05940

35. nucleoside triphosphate phosphohydrolase, EC 3.6.1.15
   H2O + dATP → Phosphate + H+ + dADP  (cytosol)
   Genes: MAHDIM_05940

36. nucleoside triphosphate phosphohydrolase, EC 3.6.1.15
   H2O + dCTP → Phosphate + H+ + dCDP  (cytosol)
   Genes: MAHDIM_05940

37. inosine triphosphate pyrophosphatase, EC 3.6.1.23, 3.6.1.9, 3.6.1.19
   H2O + 6-Thioinosine-5'-triphosphate → PPi + H+ + 6-Thioinosine 5'-monophosphate  (cytosol)
   Genes: MAHDIM_01495

38. NUCLEOSIDE-TRIPHOSPHATASE-RXN, EC 3.6.1.15
   H2O + TTP → Phosphate + H+ + dTDP  (cytosol)
   Genes: MAHDIM_05940

Genes: MAHDIM_10025, MAHDIM_10035, MAHDIM_01930, MAHDIM_01935, MAHDIM_02195, MAHDIM_02200, MAHDIM_04295, MAHDIM_04320, MAHDIM_05785, MAHDIM_05940, MAHDIM_07255, MAHDIM_07260, MAHDIM_09680, MAHDIM_09685, MAHDIM_10005, MAHDIM_10190, MAHDIM_01495, MAHDIM_02620, MAHDIM_11015, MAHDIM_08370, MAHDIM_05965, MAHDIM_05970

Subsystem: pyrimidine deoxyribonucleotides de novo biosynthesis I